Peptide metabolism in Staphylococcus aureus M0330
Subsystem of AGORA2 Staphylococcus aureus M0330, a genome-scale metabolic model of Staphylococcus aureus M0330, version 2.01. It holds 18 reactions and 3 genes.

1. Hydrolysis of L-alanyl-L-aspartate (ALAASP1c), EC 3.4.11.23
   L-alanyl-L-aspartate + H2O ⇌ L-alanine + L-aspartate  (cytosol)
   Genes: SYM_RS16520 or SYM_RS11690 or SYM_RS14585

2. Hydrolysis of L-alanyl-L-glutamine (ALAGLN1c), EC 3.4.11.23
   L-alanyl-L-glutamine + H2O ⇌ L-alanine + L-glutamine  (cytosol)
   Genes: SYM_RS16520 or SYM_RS11690 or SYM_RS14585

3. Hydrolysis of L-alanyl-L-glutamate (ALAGLU1c), EC 3.4.11.23
   L-alanyl-L-glutamate + H2O ⇌ L-alanine + L-glutamate  (cytosol)
   Genes: SYM_RS16520 or SYM_RS11690 or SYM_RS14585

4. Hydrolysis of L-alanylglycine (ALAGLY1c), EC 3.4.11.23
   L-alanylglycine + H2O ⇌ L-alanine + Glycine  (cytosol)
   Genes: SYM_RS16520 or SYM_RS11690 or SYM_RS14585

5. Hydrolysis of L-alanyl-L-histidine (ALAHIS1c), EC 3.4.11.23
   L-alanyl-L-histidine + H2O ⇌ L-alanine + L-histidine  (cytosol)
   Genes: SYM_RS16520 or SYM_RS11690 or SYM_RS14585

6. Hydrolysis of L-alanyl-L-leucine (ALALEU1c), EC 3.4.11.23
   L-alanyl-L-leucine + H2O ⇌ L-alanine + L-leucine  (cytosol)
   Genes: SYM_RS16520 or SYM_RS11690 or SYM_RS14585

7. Hydrolysis of L-alanyl-L-threonine (ALATHR1c), EC 3.4.11.23
   L-alanyl-L-threonine + H2O ⇌ L-alanine + L-threonine  (cytosol)
   Genes: SYM_RS16520 or SYM_RS11690 or SYM_RS14585

8. Hydrolysis of L-methionyl-L-alanine (METALA1c), EC 3.4.11.23
   H2O + L-methionyl-L-alanine ⇌ L-alanine + L-methionine  (cytosol)
   Genes: SYM_RS16520 or SYM_RS11690 or SYM_RS14585

9. Hydrolysis of Glycyl-L-methionine (GLYMET1c), EC 3.4.11.23
   Glycyl-L-methionine + H2O ⇌ Glycine + L-methionine  (cytosol)
   Genes: SYM_RS16520 or SYM_RS11690 or SYM_RS14585

10. Hydrolysis of Glycyl-L-asparagine (GLYASN1c), EC 3.4.11.23
   Glycyl-L-asparagine + H2O ⇌ L-asparagine + Glycine  (cytosol)
   Genes: SYM_RS16520 or SYM_RS11690 or SYM_RS14585

11. Hydrolysis of Glycyl-L-aspartate (GLYASP1c), EC 3.4.11.23
   Glycyl-L-aspartate + H2O ⇌ L-aspartate + Glycine  (cytosol)
   Genes: SYM_RS16520 or SYM_RS11690 or SYM_RS14585

12. Hydrolysis of Glycyl-L-glutamine (GLYGLN1c), EC 3.4.11.23
   Glycyl-L-glutamine + H2O ⇌ L-glutamine + Glycine  (cytosol)
   Genes: SYM_RS16520 or SYM_RS11690 or SYM_RS14585

13. Hydrolysis of Glycyl-L-glutamate (GLYGLU1c), EC 3.4.11.23
   Glycyl-L-glutamate + H2O ⇌ L-glutamate + Glycine  (cytosol)
   Genes: SYM_RS16520 or SYM_RS11690 or SYM_RS14585

14. Hydrolysis of Glycylleucine (GLYLEUHYDROc), EC 3.4.11.2
   Glycylleucine + H2O ⇌ Glycine + L-leucine  (cytosol)
   Genes: SYM_RS16520 or SYM_RS11690 or SYM_RS14585

15. Hydrolysis of Glycylphenylalanine (GLYPHEHYc), EC 3.4.11.2
   Glycylphenylalanine + H2O ⇌ Glycine + L-phenylalanine  (cytosol)
   Genes: SYM_RS16520 or SYM_RS11690 or SYM_RS14585

16. Hydrolysis of Prolylglycine (GLYPROPRO1c), EC 3.4.13.18
   Glycylproline + H2O ⇌ Glycine + L-proline  (cytosol)
   Genes: SYM_RS16520 or SYM_RS11690 or SYM_RS14585

17. Hydrolysis of Glycyl-L-tyrosine (GLYTYR1c), EC 3.4.11.23
   Glycyl-L-tyrosine + H2O ⇌ Glycine + L-tyrosine  (cytosol)
   Genes: SYM_RS16520 or SYM_RS11690 or SYM_RS14585

18. Gly-Cys aminopeptidase (AMPTASEGC)
   Gly-Cys + H2O → L-cysteine + Glycine  (cytosol)
   Genes: SYM_RS16520 or SYM_RS11690 or SYM_RS14585

Genes: SYM_RS16520, SYM_RS11690, SYM_RS14585